MetaCyc:heme b biosynthesis I (aerobic) in Arabidopsis thaliana
Subsystem of Model Exported from COBRA Toolbox (emilpaulitz/PCM), a genome-scale metabolic model of Arabidopsis thaliana. It holds 4 reactions and 8 genes.

1. protoporphyrinogen-IX:oxygen oxidoreductase, EC 1.3.3.4
   3 O2, oxygen + Protoporphyrinogen_IX -> 3 Hydrogen peroxide + Protoporphyrin  (chloroplast)
   Genes: PPOX or HEMG2
   Rhea 25576, 25577; KEGG R03222; MetaNetX MNXR195547

2. protoheme ferro-lyase (protoporphyrin-forming), EC 4.98.1.1
   Protoporphyrin + Fe2+ <-> 2 H+, proton + Heme  (chloroplast)
   Genes: FC2 or FC1
   Rhea 22584, 22585; KEGG R00310; MetaNetX MNXR99471

3. uroporphyrinogen III decarboxylase d0, EC 4.1.1.37
   4 H+, proton + Uroporphyrinogen_III -> 4 CO2, carbon dioxide + Coproporphyrinogen_III  (chloroplast)
   Genes: HEME2 or HEME1
   Rhea 19865, 19866; KEGG R03197; MetaNetX MNXR105140

4. coproporphyrinogen III oxidase d0, EC 1.3.3.3
   O2, oxygen + 2 H+, proton + Coproporphyrinogen_III -> 2 H2O, water + 2 CO2, carbon dioxide + Protoporphyrinogen_IX  (chloroplast)
   Genes: LIN2 or hemf2
   Rhea 18257, 18258; KEGG R03220; MetaNetX MNXR96880

Genes: PPOX, HEMG2, HEME2, HEME1, LIN2, hemf2, FC2, FC1